Tryptophan metabolism - Bacillus velezensis UCMB5113
KEGG pathway bamn00380
Organism: Bacillus velezensis UCMB5113 (Prokaryotes > Bacteria > Bacilli > Bacillus)
The steps and any description are KEGG's general ones. This genome's genes are matched to them by orthology.
Class: Metabolism > Amino acid metabolism

Reactions:
  3-Hydroxyanthranilate => Cinnavalininate. 2 3-Hydroxyanthranilate + 4 Oxygen <=> Cinnavalininate + 2 Superoxide + 2 Hydrogen peroxide + 2 H+ (R02670, EC 1.11.1.6). Catalysed by catalase: katA (BASU_0847), katX (BASU_3502), katE (BASU_3525).
  Indole-3-acetaldehyde => Indole-3-acetate. Indole-3-acetaldehyde + NAD+ + H2O <=> Indole-3-acetate + NADH + H+ (R02678, EC 1.2.1.3). Catalysed by aldehyde dehydrogenase (NAD+): dhaS (BASU_1856), ywdH (BASU_2608), aldX (BASU_3599).
  2-Oxoadipate => Glutaryl-CoA. 2-Oxoadipate + CoA + NAD+ <=> Glutaryl-CoA + CO2 + NADH + H+ (R01933, EC 1.2.1.-). Catalysed by dihydrolipoyl dehydrogenase: acoL (BASU_0784), pdhD (BASU_1407), lpdV (BASU_2159); 2-oxoglutarate dehydrogenase E2 component (dihydrolipoamide succinyltransferase): odhB (BASU_1862).
  Acetoacetyl-CoA => Acetyl-CoA. 2 Acetyl-CoA <=> CoA + Acetoacetyl-CoA (R00238, EC 2.3.1.9). Catalysed by acetyl-CoA C-acetyltransferase: yhfS (BASU_0992), mmgA (BASU_2170).
  5-Hydroxyindoleacetaldehyde => 5-Hydroxyindoleacetate. 5-Hydroxyindoleacetaldehyde + NAD+ + H2O <=> 5-Hydroxyindoleacetate + H+ + NADH (R04903, EC 1.2.1.3). Catalysed by aldehyde dehydrogenase (NAD+): dhaS, ywdH, aldX.
  Melatonin => 6-Hydroxymelatonin. Melatonin + [Reduced NADPH---hemoprotein reductase] + Oxygen <=> 6-Hydroxymelatonin + [Oxidized NADPH---hemoprotein reductase] + H2O (R03629, EC 1.14.14.1). Catalysed by cytochrome P450 / NADPH-cytochrome P450 reductase: cypD (BASU_0699), cypB (BASU_2369).
